Pathway: Metabolic pathways - Nocardiopsis akebiae (part 7 of 8)
KEGG pathway nake01100
Organism: Nocardiopsis akebiae (Prokaryotes > Bacteria > Actinomycetota > Nocardiopsis)
Projected from a reference pathway through KEGG orthologs, so not all of it need apply to this organism.

## Further reactions
* (S)-3-Methyl-2-oxopentanoic acid <=> [Dihydrolipoyllysine-residue (2-methylpropanoyl)transferase] S-(2-methylbutanoyl)dihydrolipoyllysine. (S)-3-Methyl-2-oxopentanoic acid + Enzyme N6-(lipoyl)lysine <=> [Dihydrolipoyllysine-residue (2-methylpropanoyl)transferase] S-(2-methylbutanoyl)dihydrolipoyllysine + CO2 (R04225, EC 1.2.4.4). Catalysed by 2-oxoisovalerate dehydrogenase E1 component subunit alpha: pdhA, KGD83_09400; 2-oxoisovalerate dehydrogenase E1 component subunit beta: KGD83_00680, KGD83_09405, KGD83_27945.
* (S)-2-Methylbutanoyl-CoA <=> [Dihydrolipoyllysine-residue (2-methylpropanoyl)transferase] S-(2-methylbutanoyl)dihydrolipoyllysine. (S)-2-Methylbutanoyl-CoA + Enzyme N6-(dihydrolipoyl)lysine <=> CoA + [Dihydrolipoyllysine-residue (2-methylpropanoyl)transferase] S-(2-methylbutanoyl)dihydrolipoyllysine (R03174, EC 2.3.1.168). Catalysed by 2-oxoisovalerate dehydrogenase E2 component (dihydrolipoyl transacylase): KGD83_00675, KGD83_27940.
* alpha-D-Glucose <=> D-Fructose (R00878, EC 5.3.1.5). Catalysed by xylose isomerase: xylA (KGD83_27430).
* D-Fructose <=> D-Fructose 6-phosphate. ATP + D-Fructose <=> ADP + D-Fructose 6-phosphate (R00760, EC 2.7.1.4). Catalysed by fructokinase: KGD83_02140.
* D-Fructose 1-phosphate <=> Glycerone phosphate. D-Fructose 1-phosphate <=> Glycerone phosphate + D-Glyceraldehyde (R02568, EC 4.1.2.13). Catalysed by fructose-bisphosphate aldolase, class II: fbaA, KGD83_13800.
* D-Fructose 1-phosphate <=> D-Fructose 1,6-bisphosphate. ATP + D-Fructose 1-phosphate <=> ADP + D-Fructose 1,6-bisphosphate (R13203, EC 2.7.1.56). Catalysed by 1-phosphofructokinase: pfkB (KGD83_04105).
* alpha-D-Glucose <=> beta-D-Glucose (R01602, EC 5.1.3.3). Catalysed by aldose 1-epimerase: KGD83_21280.
* beta-D-Glucose <=> beta-D-Glucose 6-phosphate. ATP + beta-D-Glucose <=> ADP + beta-D-Glucose 6-phosphate (R01600, EC 2.7.1.2). Catalysed by glucokinase: KGD83_09970, KGD83_13790, KGD83_25935.
* beta-D-Glucose <=> beta-D-Glucose 6-phosphate. Polyphosphate + beta-D-Glucose <=> Polyphosphate + beta-D-Glucose 6-phosphate (R02187, EC 2.7.1.63). Catalysed by polyphosphate glucokinase: KGD83_18390.
* alpha-D-Glucose 6-phosphate <=> alpha-D-Glucose. Protein N(pi)-phospho-L-histidine + D-Glucose <=> Protein histidine + alpha-D-Glucose 6-phosphate (R02738, EC 2.7.1.199). Catalysed by sugar PTS system EIIA component: KGD83_06565.
* CMP <=> Cytidine. CMP + H2O <=> Cytidine + Orthophosphate (R00511, EC 3.1.3.5). Catalysed by 5'-nucleotidase: KGD83_11775; 5'-nucleotidase / UDP-sugar diphosphatase: KGD83_05985.
* Cytidine <=> Uridine. Cytidine + H2O <=> Uridine + Ammonia (R01878, EC 3.5.4.5). Catalysed by cytidine deaminase: KGD83_09440.
* CDP <=> CMP. ATP + CMP <=> ADP + CDP (R00512, EC 2.7.4.25). Catalysed by CMP/dCMP kinase: KGD83_20705.
* dCTP <=> dUTP. dCTP + H2O <=> dUTP + Ammonia (R02325, EC 3.5.4.13). Catalysed by dCTP deaminase: KGD83_02415.
* dUDP <=> dUMP. ATP + dUMP <=> ADP + dUDP (R02098, EC 2.7.4.9). Catalysed by dTMP kinase: tmk.
* L-Serine <=> Dehydroalanine. L-Serine <=> Dehydroalanine + H2O (R00590, EC 4.3.1.17). Catalysed by L-serine dehydratase: KGD83_23670.
* L-Serine <=> L-Cysteine. L-Serine + Hydrogen sulfide <=> L-Cysteine + H2O (R00891, EC 4.2.1.22). Catalysed by cystathionine beta-synthase: KGD83_25390.
* L-Serine <=> 5,10-Methylenetetrahydromethanopterin. L-Serine + 5,6,7,8-Tetrahydromethanopterin <=> 5,10-Methylenetetrahydromethanopterin + Glycine + H2O (R09099, EC 2.1.2.1). Catalysed by glycine hydroxymethyltransferase: KGD83_23665.
* D-Glycerate <=> 2-Hydroxy-3-oxopropanoate. D-Glycerate + NAD+ <=> 2-Hydroxy-3-oxopropanoate + NADH + H+ (R01745, EC 1.1.1.60). Catalysed by 2-hydroxy-3-oxopropionate reductase: KGD83_22115, KGD83_22855.
* D-Glycerate <=> 2-Hydroxy-3-oxopropanoate. D-Glycerate + NADP+ <=> 2-Hydroxy-3-oxopropanoate + NADPH + H+ (R01747, EC 1.1.1.60). Catalysed by 2-hydroxy-3-oxopropionate reductase: KGD83_22115, KGD83_22855.
* Chitin <=> N-Acetyl-D-glucosamine. Chitin + H2O <=> N-Acetyl-D-glucosamine + Chitin (R01206, EC 3.2.1.14). Catalysed by chitinase: KGD83_06360, KGD83_21930, KGD83_24015, KGD83_24020.
* Chitin <=> Chitobiose. Chitin + H2O <=> Chitobiose + Chitin (R02334, EC 3.2.1.14). Catalysed by chitinase: KGD83_06360, KGD83_21930, KGD83_24015, KGD83_24020.
* Chitobiose <=> N-Acetyl-D-glucosamine. Chitobiose + H2O <=> 2 N-Acetyl-D-glucosamine (R00022, EC 3.2.1.52). Catalysed by beta-N-acetylhexosaminidase: KGD83_06570, KGD83_22425; hexosaminidase: KGD83_13775, KGD83_22730.
* Uroporphyrinogen I <=> Coproporphyrinogen I. Uroporphyrinogen I <=> Coproporphyrinogen I + 4 CO2 (R04972, EC 4.1.1.37). Catalysed by uroporphyrinogen decarboxylase: hemE.
* Protoporphyrin <=> Magnesium protoporphyrin. ATP + Protoporphyrin + Magnesium cation + H2O <=> ADP + Orthophosphate + Magnesium protoporphyrin + 2 H+ (R03877, EC 6.6.1.1). Catalysed by magnesium chelatase subunit D: KGD83_17740; magnesium chelatase subunit I: KGD83_25355.
* Heme <=> Heme O. Heme + H2O + trans,trans-Farnesyl diphosphate <=> Heme O + Diphosphate (R07411, EC 2.5.1.141). Catalysed by heme o synthase: KGD83_10735.
* Heme O <=> Heme A. Heme O + H2O + 2 Acceptor <=> Heme A + 2 Reduced acceptor (R07412, EC 1.17.99.9). Catalysed by heme a synthase: KGD83_10745.
* Heme <=> Biliverdin. Heme + 6 Reduced ferredoxin + 3 Oxygen + 6 H+ <=> Biliverdin + Fe2+ + CO + 6 Oxidized ferredoxin + 3 H2O (R11579, EC 1.14.15.20). Catalysed by heme oxygenase (biliverdin-producing, ferredoxin): KGD83_23575.
* Hydroxyproline <=> L-1-Pyrroline-3-hydroxy-5-carboxylate. Hydroxyproline + NAD+ <=> L-1-Pyrroline-3-hydroxy-5-carboxylate + NADH + H+ (R03291, EC 1.5.1.2). Catalysed by pyrroline-5-carboxylate reductase: KGD83_26785.
* Hydroxyproline <=> L-1-Pyrroline-3-hydroxy-5-carboxylate. Hydroxyproline + NADP+ <=> L-1-Pyrroline-3-hydroxy-5-carboxylate + NADPH + H+ (R03293, EC 1.5.1.2). Catalysed by pyrroline-5-carboxylate reductase: KGD83_26785.
* UMP <=> Uridine. UMP + H2O <=> Uridine + Orthophosphate (R00963, EC 3.1.3.5). Catalysed by 5'-nucleotidase: KGD83_11775; 5'-nucleotidase / UDP-sugar diphosphatase: KGD83_05985.
* UMP <=> Uracil. UMP + Diphosphate <=> Uracil + 5-Phospho-alpha-D-ribose 1-diphosphate (R00966, EC 2.4.2.9). Catalysed by uracil phosphoribosyltransferase: upp (KGD83_00975); pyrimidine operon attenuation protein / uracil phosphoribosyltransferase: pyrR (KGD83_10085).
* Riboflavin <=> FMN. FMN + H2O <=> Riboflavin + Orthophosphate (R00548, EC 3.1.3.102). Catalysed by FMN hydrolase / 5-amino-6-(5-phospho-D-ribitylamino)uracil phosphatase: KGD83_08975.
* Thiamin diphosphate <=> Thiamin monophosphate. Thiamin diphosphate + H2O <=> Thiamin monophosphate + Orthophosphate (R00615, EC 3.6.1.-). Catalysed by ribosome biogenesis GTPase / thiamine phosphate phosphatase: rsgA.
* Thiamin diphosphate <=> Thiamin triphosphate. Thiamin diphosphate + ADP <=> Thiamin triphosphate + AMP (R11319, EC 2.7.4.3). Catalysed by adenylate kinase: KGD83_26015.
* Inositol 1-phosphate <=> myo-Inositol. Inositol 1-phosphate + H2O <=> myo-Inositol + Orthophosphate (R01185, EC 3.1.3.25). Catalysed by myo-inositol-1(or 4)-monophosphatase: KGD83_11165.
* 1-Phosphatidyl-D-myo-inositol <=> Phosphatidyl-myo-inositol monomannoside. GDP-D-mannose + 1-Phosphatidyl-D-myo-inositol <=> GDP + Phosphatidyl-myo-inositol monomannoside (R12038, EC 2.4.1.345). Catalysed by phosphatidyl-myo-inositol alpha-mannosyltransferase: KGD83_21505.
* Triacylated phosphatidyl-myo-inositol monomannoside <=> Triacylated phosphatidyl-myo-inositol dimannoside. GDP-D-mannose + Triacylated phosphatidyl-myo-inositol monomannoside <=> GDP + Triacylated phosphatidyl-myo-inositol dimannoside (R12041, EC 2.4.1.346). Catalysed by phosphatidyl-myo-inositol dimannoside synthase: KGD83_09865.
* Phosphatidyl-myo-inositol monomannoside <=> Phosphatidyl-myo-inositol dimannoside. GDP-D-mannose + Phosphatidyl-myo-inositol monomannoside <=> GDP + Phosphatidyl-myo-inositol dimannoside (R12040, EC 2.4.1.346). Catalysed by phosphatidyl-myo-inositol dimannoside synthase: KGD83_09865.
* Menaquinone <=> Menaquinol. Menaquinone + H+ + NADH <=> Menaquinol + NAD+ (R02964, EC 1.6.5.2). Catalysed by NAD(P)H dehydrogenase (quinone): KGD83_10055.
* 2-Polyprenyl-6-methoxy-1,4-benzoquinone <=> 2-Polyprenyl-3-methyl-6-methoxy-1,4-benzoquinone. 2-Polyprenyl-6-methoxy-1,4-benzoquinone + S-Adenosyl-L-methionine <=> 2-Polyprenyl-3-methyl-6-methoxy-1,4-benzoquinone + S-Adenosyl-L-homocysteine (R08774). Catalysed by demethylmenaquinone methyltransferase / 2-methoxy-6-polyprenyl-1,4-benzoquinol methylase: KGD83_26535.
* Links Ubiquinol and Ubiquinone. 2 Ubiquinol + Oxygen + 4 H+ <=> 2 Ubiquinone + 2 H2O + 4 H+ (R11325, EC 7.1.1.7). Catalysed by cytochrome bd ubiquinol oxidase subunit I: KGD83_07175, KGD83_24830; cytochrome bd ubiquinol oxidase subunit II: cydB (KGD83_24835).
* L-Homocysteine <=> L-Methionine. S-Methyl-L-methionine + L-Homocysteine <=> 2 L-Methionine (R11063, EC 2.1.1.10). Catalysed by homocysteine S-methyltransferase: mmuM (KGD83_21170).
* meso-2,6-Diaminoheptanedioate <=> UDP-N-acetylmuramoyl-L-alanyl-gamma-D-glutamyl-meso-2,6-diaminopimelate. ATP + UDP-N-acetylmuramoyl-L-alanyl-D-glutamate + meso-2,6-Diaminoheptanedioate <=> ADP + Orthophosphate + UDP-N-acetylmuramoyl-L-alanyl-gamma-D-glutamyl-meso-2,6-diaminopimelate (R02788, EC 6.3.2.13). Catalysed by UDP-N-acetylmuramoyl-L-alanyl-D-glutamate--2,6-diaminopimelate ligase: KGD83_10705, KGD83_21165.
* UDP-N-acetylmuramoyl-L-alanyl-gamma-D-glutamyl-meso-2,6-diaminopimelate <=> UDP-N-acetylmuramoyl-L-alanyl-D-glutamyl-6-carboxy-L-lysyl-D-alanyl-D-alanine. ATP + UDP-N-acetylmuramoyl-L-alanyl-gamma-D-glutamyl-meso-2,6-diaminopimelate + D-Alanyl-D-alanine <=> ADP + Orthophosphate + UDP-N-acetylmuramoyl-L-alanyl-D-glutamyl-6-carboxy-L-lysyl-D-alanyl-D-alanine (R04617, EC 6.3.2.10). Catalysed by UDP-N-acetylmuramoyl-tripeptide--D-alanyl-D-alanine ligase: KGD83_17120, KGD83_21160.
* UDP-N-acetylmuramoyl-L-alanyl-D-glutamyl-6-carboxy-L-lysyl-D-alanyl-D-alanine <=> Undecaprenyl-diphospho-N-acetylmuramoyl-L-alanyl-D-glutamyl-meso-2,6-diaminopimeloyl-D-alanyl-D-alanine. UDP-N-acetylmuramoyl-L-alanyl-D-glutamyl-6-carboxy-L-lysyl-D-alanyl-D-alanine + di-trans,poly-cis-Undecaprenyl phosphate <=> UMP + Undecaprenyl-diphospho-N-acetylmuramoyl-L-alanyl-D-glutamyl-meso-2,6-diaminopimeloyl-D-alanyl-D-alanine (R05630, EC 2.7.8.13). Catalysed by phospho-N-acetylmuramoyl-pentapeptide-transferase: mraY (KGD83_21155).
* Undecaprenyl-diphospho-N-acetylmuramoyl-L-alanyl-D-glutamyl-meso-2,6-diaminopimeloyl-D-alanyl-D-alanine <=> Undecaprenyl-diphospho-N-acetylmuramoyl-(N-acetylglucosamine)-L-alanyl-D-glutamyl-meso-2,6-diaminopimeloyl-D-alanyl-D-alanine. Undecaprenyl-diphospho-N-acetylmuramoyl-L-alanyl-D-glutamyl-meso-2,6-diaminopimeloyl-D-alanyl-D-alanine + UDP-N-acetyl-alpha-D-glucosamine <=> Undecaprenyl-diphospho-N-acetylmuramoyl-(N-acetylglucosamine)-L-alanyl-D-glutamyl-meso-2,6-diaminopimeloyl-D-alanyl-D-alanine + UDP (R05032, EC 2.4.1.227). Catalysed by UDP-N-acetylglucosamine--N-acetylmuramyl-(pentapeptide) pyrophosphoryl-undecaprenol N-acetylglucosamine transferase: KGD83_17070, murG (KGD83_21140).
* Sucrose <=> D-Glucose + D-Fructose. Sucrose + H2O <=> D-Fructose + D-Glucose (R00801, EC 3.2.1.20). Catalysed by alpha-glucosidase: KGD83_08300, KGD83_14095, KGD83_22250.
* UDP-glucose <=> alpha,alpha'-Trehalose 6-phosphate. UDP-glucose + alpha-D-Glucose 6-phosphate <=> UDP + alpha,alpha'-Trehalose 6-phosphate (R02737, EC 2.4.1.15). Catalysed by trehalose 6-phosphate synthase: KGD83_04230.
* alpha,alpha'-Trehalose 6-phosphate <=> alpha,alpha-Trehalose. alpha,alpha'-Trehalose 6-phosphate + H2O <=> alpha,alpha-Trehalose + Orthophosphate (R02778, EC 3.1.3.12). Catalysed by trehalose 6-phosphate phosphatase: otsB (KGD83_04205).
* Cellulose <=> Cellobiose. Cellulose + H2O <=> Cellulose + Cellobiose (R02886, EC 3.2.1.91). Catalysed by cellulose 1,4-beta-cellobiosidase: KGD83_07605.
* Cellobiose <=> D-Glucose. Cellobiose + H2O <=> 2 D-Glucose (R00306, EC 3.2.1.21). Catalysed by beta-glucosidase: KGD83_20445, KGD83_27390; beta-glucosidase: KGD83_09490, KGD83_12985, KGD83_21565.
* Cellulose <=> Cellodextrin. Cellulose + H2O <=> Cellulose + Cellodextrin (R11307, EC 3.2.1.4). Catalysed by endoglucanase: KGD83_02355, KGD83_04290, KGD83_19025.
* Cellodextrin <=> Cellobiose. Cellodextrin + (n-2) H2O <=> (n-2) D-Glucose + Cellobiose (R02887, EC 3.2.1.21). Catalysed by beta-glucosidase: KGD83_20445, KGD83_27390; beta-glucosidase: KGD83_09490, KGD83_12985, KGD83_21565.
* Cellodextrin <=> Cellobiose (R11308, EC 3.2.1.4, 3.2.1.91). Catalysed by endoglucanase: KGD83_02355, KGD83_04290, KGD83_19025; cellulose 1,4-beta-cellobiosidase: KGD83_07605.
* beta-D-Glucoside <=> D-Glucose. beta-D-Glucoside + H2O <=> D-Glucose + ROH (R03527, EC 3.2.1.21). Catalysed by beta-glucosidase: KGD83_20445, KGD83_27390; beta-glucosidase: KGD83_09490, KGD83_12985, KGD83_21565.
* D-Glucuronolactone <=> D-Glucarate. D-Glucuronolactone + NAD+ + 2 H2O <=> D-Glucarate + NADH + H+ (R02957, EC 1.2.1.3). Catalysed by aldehyde dehydrogenase (NAD+): KGD83_08020, KGD83_09375, KGD83_15920.
* 5-Dehydro-4-deoxy-D-glucarate <=> 2,5-Dioxopentanoate. 5-Dehydro-4-deoxy-D-glucarate <=> 2,5-Dioxopentanoate + H2O + CO2 (R02279, EC 4.2.1.41). Catalysed by 5-dehydro-4-deoxyglucarate dehydratase: KGD83_15465.
* L-Xylulose <=> L-Xylulose 1-phosphate. ATP + L-Xylulose <=> ADP + L-Xylulose 1-phosphate (R01902, EC 2.7.1.5). Catalysed by rhamnulokinase: KGD83_13630.
* L-Arabinose <=> L-Ribulose (R01761, EC 5.3.1.4). Catalysed by L-arabinose isomerase: KGD83_21970.
* O-Succinyl-L-homoserine <=> 2-Oxobutanoate. O-Succinyl-L-homoserine + H2O <=> 2-Oxobutanoate + Succinate + Ammonia (R00999, EC 2.5.1.48). Catalysed by cystathionine gamma-synthase: KGD83_25380.
* O-Succinyl-L-homoserine <=> L-Homocysteine. O-Succinyl-L-homoserine + Hydrogen sulfide <=> L-Homocysteine + Succinate (R01288, EC 2.5.1.48). Catalysed by cystathionine gamma-synthase: KGD83_25380.
* Indole-3-acetaldehyde <=> Indole-3-acetate. Indole-3-acetaldehyde + NAD+ + H2O <=> Indole-3-acetate + NADH + H+ (R02678, EC 1.2.1.3). Catalysed by aldehyde dehydrogenase (NAD+): KGD83_08020, KGD83_09375, KGD83_15920.
* (Indol-3-yl)acetamide <=> Indole-3-acetate. (Indol-3-yl)acetamide + H2O <=> Indole-3-acetate + Ammonia (R03096, EC 3.5.1.4). Catalysed by amidase: KGD83_07990.
* Phenylacetyl-CoA <=> Phenylacetic acid. Phenylacetyl-CoA + H2O <=> Phenylacetic acid + CoA (R09840, EC 3.1.2.-). Catalysed by acyl-CoA thioesterase: paaI (KGD83_13165).
* L-Formylkynurenine <=> Formylanthranilate. L-Formylkynurenine + H2O <=> Formylanthranilate + L-Alanine (R03936, EC 3.7.1.3). Catalysed by kynureninase: kynU.
* Anthranilate <=> L-Kynurenine. L-Kynurenine + H2O <=> Anthranilate + L-Alanine (R00987, EC 3.7.1.3). Catalysed by kynureninase: kynU.
* 3-Hydroxyanthranilate <=> Cinnavalininate. 2 3-Hydroxyanthranilate + 4 Oxygen <=> Cinnavalininate + 2 Superoxide + 2 Hydrogen peroxide + 2 H+ (R02670, EC 1.11.1.6). Catalysed by catalase: KGD83_00710, KGD83_02200, KGD83_12000.
* Nicotinate D-ribonucleotide <=> Nicotinate. Nicotinate D-ribonucleotide + Diphosphate + ADP + Orthophosphate <=> Nicotinate + 5-Phospho-alpha-D-ribose 1-diphosphate + ATP + H2O + H+ (R01724, EC 6.3.4.21). Catalysed by nicotinate phosphoribosyltransferase: KGD83_23920.
* Nicotinate <=> Nicotinamide. Nicotinamide + H2O <=> Nicotinate + Ammonia (R01268, EC 3.5.1.19). Catalysed by nicotinamidase/pyrazinamidase: KGD83_23925.
* Nicotinate D-ribonucleotide <=> Deamino-NAD+. Deamino-NAD+ + H2O <=> AMP + Nicotinate D-ribonucleotide (R03004, EC 3.6.1.22). Catalysed by NAD+ diphosphatase: nudC (KGD83_06155).
* Nicotinate D-ribonucleotide <=> Nicotinate D-ribonucleoside. Nicotinate D-ribonucleotide + H2O <=> Nicotinate D-ribonucleoside + Orthophosphate (R03346, EC 3.1.3.5). Catalysed by 5'-nucleotidase: KGD83_11775; 5'-nucleotidase / UDP-sugar diphosphatase: KGD83_05985.
* Nicotinate D-ribonucleoside <=> Nicotinate. Nicotinate D-ribonucleoside + Orthophosphate <=> Nicotinate + alpha-D-Ribose 1-phosphate + H+ (R02295, EC 2.4.2.1). Catalysed by purine-nucleoside phosphorylase: KGD83_05470, KGD83_09385.
* NAD+ <=> NADP+. ATP + NAD+ <=> ADP + NADP+ (R00104, EC 2.7.1.23). Catalysed by NAD+ kinase: KGD83_10460.
* NAD+ <=> Nicotinamide. NAD+ + Histone N6-acetyl-L-lysine + H2O <=> Nicotinamide + Histone-L-lysine + O-Acetyl-ADP-ribose + H+ (R10633, EC 2.3.1.286). Catalysed by NAD-dependent protein deacetylase/lipoamidase: KGD83_18840.
* NAD+ <=> Nicotinamide. NAD+ + Protein N6-acetyl-L-lysine + H2O <=> Nicotinamide + Protein lysine + O-Acetyl-ADP-ribose + H+ (R10634, EC 2.3.1.286). Catalysed by NAD-dependent protein deacetylase/lipoamidase: KGD83_18840.
* dGDP <=> dGTP. dGTP + Pyruvate <=> dGDP + Phosphoenolpyruvate (R01858, EC 2.7.1.40). Catalysed by pyruvate kinase: pyk.
* dGDP <=> dGMP. ATP + dGMP <=> ADP + dGDP (R02090, EC 2.7.4.8). Catalysed by guanylate kinase: gmk.
* dCDP <=> dCMP. ATP + dCMP <=> ADP + dCDP (R01665, EC 2.7.4.25). Catalysed by CMP/dCMP kinase: KGD83_20705.
* Links Enzyme N6-(lipoyl)lysine + 4-Methyl-2-oxopentanoate and [Dihydrolipoyllysine-residue (2-methylpropanoyl)transferase] S-(3-methylbutanoyl)dihydrolipoyllysine. 4-Methyl-2-oxopentanoate + Enzyme N6-(lipoyl)lysine <=> [Dihydrolipoyllysine-residue (2-methylpropanoyl)transferase] S-(3-methylbutanoyl)dihydrolipoyllysine + CO2 (R01702, EC 1.2.4.4). Catalysed by 2-oxoisovalerate dehydrogenase E1 component subunit alpha: pdhA, KGD83_09400; 2-oxoisovalerate dehydrogenase E1 component subunit beta: KGD83_00680, KGD83_09405, KGD83_27945.
* 1,4-beta-D-Mannan <=> D-Mannose. 1,4-beta-D-Mannan + (n-1) H2O <=> n D-Mannose (R01332, EC 3.2.1.78). Catalysed by mannan endo-1,4-beta-mannosidase: KGD83_13295.
* L-Alanine <=> Pyruvate. L-Alanine + NAD+ + H2O <=> Pyruvate + Ammonia + NADH + H+ (R00396, EC 1.4.1.1). Catalysed by alanine dehydrogenase: ald (KGD83_22600).
* L-Alanine <=> D-Alanine (R00401, EC 5.1.1.1). Catalysed by alanine racemase: alr (KGD83_05030), KGD83_28160.
* 2,3-Dihydroxytoluene <=> 2-Hydroxy-6-keto-2,4-heptadienoate. 2,3-Dihydroxytoluene + Oxygen <=> 2-Hydroxy-6-keto-2,4-heptadienoate (R04089, EC 1.13.11.2). Catalysed by catechol 2,3-dioxygenase: KGD83_11925.
* Formate <=> CO2. Formate + NAD+ <=> H+ + CO2 + NADH (R00519, EC 1.17.1.9). Catalysed by formate dehydrogenase major subunit: KGD83_00705; formate dehydrogenase iron-sulfur subunit: KGD83_00700.
* Formyl-CoA + Oxalate <=> Oxalyl-CoA + Formate. Formyl-CoA + Oxalate <=> Formate + Oxalyl-CoA (R07290, EC 2.8.3.16). Catalysed by formyl-CoA transferase: frc (KGD83_04635).
* 4-Guanidinobutanamide <=> 4-Guanidinobutanoate. 4-Guanidinobutanamide + H2O <=> 4-Guanidinobutanoate + Ammonia (R03180, EC 3.5.1.4). Catalysed by amidase: KGD83_07990.
* Indole <=> L-Tryptophan. L-Serine + Indole <=> L-Tryptophan + H2O (R00674, EC 4.2.1.20). Catalysed by tryptophan synthase alpha chain: KGD83_09725; tryptophan synthase beta chain: trpB.
* Pyridoxal phosphate <=> Pyridoxamine phosphate. Pyridoxamine phosphate + H2O + Oxygen <=> Pyridoxal phosphate + Ammonia + Hydrogen peroxide (R00277, EC 1.4.3.5). Catalysed by pyridoxamine 5'-phosphate oxidase: pdxH, KGD83_11480.
* Pyridoxamine phosphate <=> Pyridoxamine. ATP + Pyridoxamine <=> ADP + Pyridoxamine phosphate (R02493, EC 2.7.1.35). Catalysed by pyridoxine kinase: thiD.
* D-Gluconic acid <=> 6-Phospho-D-gluconate. ATP + D-Gluconic acid <=> ADP + 6-Phospho-D-gluconate (R01737, EC 2.7.1.12). Catalysed by gluconokinase: KGD83_06995.
* O-Phospho-L-serine <=> L-Cysteine. O-Phospho-L-serine + Hydrogen sulfide <=> L-Cysteine + Orthophosphate (R07274, EC 2.5.1.47). Catalysed by cysteine synthase: KGD83_08570, KGD83_12340, KGD83_13315.
* Thiamine <=> 5-(2-Hydroxyethyl)-4-methylthiazole + 4-Amino-5-hydroxymethyl-2-methylpyrimidine. Thiamine + H2O <=> 4-Amino-5-hydroxymethyl-2-methylpyrimidine + 5-(2-Hydroxyethyl)-4-methylthiazole + H+ (R02133, EC 3.5.99.2). Catalysed by thiaminase (transcriptional activator TenA): KGD83_00465.
* 4-Amino-5-aminomethyl-2-methylpyrimidine <=> 4-Amino-5-hydroxymethyl-2-methylpyrimidine. 4-Amino-5-aminomethyl-2-methylpyrimidine + H2O <=> 4-Amino-5-hydroxymethyl-2-methylpyrimidine + Ammonia (R09993, EC 3.5.99.2). Catalysed by thiaminase (transcriptional activator TenA): KGD83_00465.
* Thymine <=> Thymidine. Thymidine + Orthophosphate <=> Thymine + 2-Deoxy-D-ribose 1-phosphate (R01570, EC 2.4.2.4). Catalysed by thymidine phosphorylase: KGD83_09445.
* Thymidine <=> dTMP. ATP + Thymidine <=> ADP + dTMP (R01567, EC 2.7.1.21). Catalysed by thymidine kinase: KGD83_25095.
* Thymidine <=> dTMP. dTMP + H2O <=> Thymidine + Orthophosphate (R01569, EC 3.1.3.5). Catalysed by 5'-nucleotidase: KGD83_11775; 5'-nucleotidase / UDP-sugar diphosphatase: KGD83_05985.
* 7,8-Diaminononanoate <=> 8-Amino-7-(carboxyamino)nonanoate. 7,8-Diaminononanoate + CO2 <=> 8-Amino-7-(carboxyamino)nonanoate (R12933, EC 6.3.3.3). Catalysed by dethiobiotin synthetase: bioD.
* 3-Oxopimeloyl-CoA <=> Glutaryl-CoA. 3-Oxopimeloyl-CoA + CoA <=> Glutaryl-CoA + Acetyl-CoA (R05586, EC 2.3.1.16). Catalysed by acetyl-CoA acyltransferase: KGD83_11395.
* Biotin <=> Biotinyl-5'-AMP. ATP + Biotin <=> Diphosphate + Biotinyl-5'-AMP (R01074, EC 6.3.4.15). Catalysed by BirA family transcriptional regulator, biotin operon repressor / biotin---[acetyl-CoA-carboxylase] ligase: KGD83_05540.
* Biotinyl-5'-AMP <=> Holo-[carboxylase]. Biotinyl-5'-AMP + Apo-[carboxylase] <=> AMP + Holo-[carboxylase] (R05145, EC 6.3.4.15). Catalysed by BirA family transcriptional regulator, biotin operon repressor / biotin---[acetyl-CoA-carboxylase] ligase: KGD83_05540.
* HCO3- <=> CO2. HCO3- + H+ <=> CO2 + H2O (R10092, EC 4.2.1.1). Catalysed by carbonic anhydrase: KGD83_04930, KGD83_08580, KGD83_11100.
* alpha-Maltose 1-phosphate <=> Amylose. alpha-Maltose 1-phosphate + Amylose(n) <=> Orthophosphate + Amylose(n+2) (R09994, EC 2.4.99.16). Catalysed by starch synthase (maltosyl-transferring): KGD83_24585.
* Starch <=> Dextrin. Starch <=> Dextrin + Maltose (R02112, EC 3.2.1.1). Catalysed by alpha-amylase: KGD83_20965; maltose alpha-D-glucosyltransferase / alpha-amylase: treS (KGD83_24590).
* Maltodextrin <=> Maltose. Maltodextrin + H2O <=> Maltose (R11262, EC 3.2.1.1). Catalysed by alpha-amylase: KGD83_20965; maltose alpha-D-glucosyltransferase / alpha-amylase: treS.
* Maltose <=> D-Glucose. Maltose + H2O <=> 2 D-Glucose (R00028, EC 3.2.1.20). Catalysed by alpha-glucosidase: KGD83_08300, KGD83_14095, KGD83_22250.
* Maltose <=> alpha,alpha-Trehalose (R01557, EC 5.4.99.16). Catalysed by maltose alpha-D-glucosyltransferase / alpha-amylase: treS.
* Maltose <=> D-Glucose. Amylose + n D-Glucose <=> n Maltose (R05196, EC 2.4.1.25). Catalysed by 4-alpha-glucanotransferase: malQ.
* Maltose <=> alpha-Maltose 1-phosphate. ATP + Maltose <=> ADP + alpha-Maltose 1-phosphate (R09945, EC 2.7.1.175). Catalysed by maltokinase: KGD83_24595.
* 4a-Hydroxytetrahydrobiopterin <=> Dihydrobiopterin. 4a-Hydroxytetrahydrobiopterin <=> Dihydrobiopterin + H2O (R04734, EC 4.2.1.96). Catalysed by 4a-hydroxytetrahydrobiopterin dehydratase: KGD83_14545.
* Naringenin <=> Naringenin 7-O-beta-D-glucoside. Naringenin 7-O-beta-D-glucoside + H2O <=> Naringenin + beta-D-Glucose (R13081, EC 3.2.1.21). Catalysed by beta-glucosidase: KGD83_20445, KGD83_27390; beta-glucosidase: KGD83_09490, KGD83_12985, KGD83_21565.
* L-2,4-Diaminobutanoate <=> 1,3-Diaminopropane. L-2,4-Diaminobutanoate <=> 1,3-Diaminopropane + CO2 (R07650, EC 4.1.1.86). Catalysed by L-2,4-diaminobutyrate decarboxylase: KGD83_20260.
* Ectoine <=> 5-Hydroxyectoine. Ectoine + 2-Oxoglutarate + Oxygen <=> 5-Hydroxyectoine + Succinate + CO2 (R08050, EC 1.14.11.55). Catalysed by ectoine hydroxylase: thpD (KGD83_25150).
* (S)-4-Hydroxymandelonitrile <=> Dhurrin. Dhurrin + H2O <=> (S)-4-Hydroxymandelonitrile + beta-D-Glucose (R10035, EC 3.2.1.21). Catalysed by beta-glucosidase: KGD83_20445, KGD83_27390; beta-glucosidase: KGD83_09490, KGD83_12985, KGD83_21565.
* Reduced FMN <=> FMN. Reduced FMN + NADP+ <=> FMN + NADPH + H+ (R05706, EC 1.5.1.38). Catalysed by FMN reductase: KGD83_06645, KGD83_13275.
* L-Ribulose 5-phosphate <=> L-Ribulose. ATP + L-Ribulose <=> ADP + L-Ribulose 5-phosphate (R02439, EC 2.7.1.16). Catalysed by L-ribulokinase: araB.
* Formaldehyde <=> Formate. Formaldehyde + NAD+ + H2O <=> Formate + NADH + H+ (R00604, EC 1.2.1.46). Catalysed by glutathione-independent formaldehyde dehydrogenase: fdhA (KGD83_03500).
* S-(Hydroxymethyl)glutathione <=> S-Formylglutathione. S-(Hydroxymethyl)glutathione + NAD+ <=> S-Formylglutathione + NADH + H+ (R06983, EC 1.1.1.284). Catalysed by S-(hydroxymethyl)glutathione dehydrogenase / alcohol dehydrogenase: KGD83_14320.
* dTDP-3-amino-2,3,6-trideoxy-4-keto-D-glucose <=> dTDP-3-amino-2,3,6-trideoxy-C-methyl-D-erythro-hexopyranos-4-ulose. dTDP-3-amino-2,3,6-trideoxy-4-keto-D-glucose + S-Adenosyl-L-methionine <=> dTDP-3-amino-2,3,6-trideoxy-C-methyl-D-erythro-hexopyranos-4-ulose + S-Adenosyl-L-homocysteine (R06627). Catalysed by methylation protein EvaC: KGD83_01595.
* 5-Oxoproline <=> L-Glutamate. ATP + 5-Oxoproline + 2 H2O <=> ADP + Orthophosphate + L-Glutamate (R00251, EC 3.5.2.9). Catalysed by 5-oxoprolinase (ATP-hydrolysing) subunit A: KGD83_07395.
* Propanoate <=> Propanoyl-CoA. ATP + Propanoate + CoA <=> AMP + Diphosphate + Propanoyl-CoA (R00925, EC 6.2.1.1). Catalysed by acetyl-CoA synthetase: acs, KGD83_14550, KGD83_19375, KGD83_23640.
* Propanoate <=> Propanoyl phosphate. ATP + Propanoate <=> ADP + Propanoyl phosphate (R01353, EC 2.7.2.1). Catalysed by acetate kinase: KGD83_14565.
* D-Tagatose 6-phosphate <=> D-Tagatose 1,6-bisphosphate. D-Tagatose 6-phosphate + ATP <=> D-Tagatose 1,6-bisphosphate + ADP (R03236, EC 2.7.1.11). Catalysed by ATP-dependent phosphofructokinase / diphosphate-dependent phosphofructokinase: KGD83_10010.
* myo-Inositol 4-phosphate <=> myo-Inositol. myo-Inositol 4-phosphate + H2O <=> myo-Inositol + Orthophosphate (R01186, EC 3.1.3.25). Catalysed by myo-inositol-1(or 4)-monophosphatase: KGD83_11165.
* Glycerone <=> Glycerone phosphate. Phosphoenolpyruvate + Glycerone <=> Pyruvate + Glycerone phosphate (R01012, EC 2.7.1.121). Catalysed by phosphoenolpyruvate---glycerone phosphotransferase subunit DhaK: dhaK (KGD83_13250); phosphoenolpyruvate---glycerone phosphotransferase subunit DhaL: KGD83_13245.
* Glycerone <=> Glycerol. Glycerol + NAD+ <=> Glycerone + NADH + H+ (R01034, EC 1.1.1.6). Catalysed by glycerol dehydrogenase: KGD83_13395.
* 4-Aminobutyraldehyde <=> 4-Aminobutanoate. 4-Aminobutyraldehyde + NADP+ + H2O <=> 4-Aminobutanoate + NADPH + H+ (R01986, EC 1.2.1.3). Catalysed by aldehyde dehydrogenase (NAD+): KGD83_08020, KGD83_09375, KGD83_15920.
* 4-Aminobutyraldehyde <=> 4-Aminobutanoate. 4-Aminobutyraldehyde + NAD+ + H2O <=> 4-Aminobutanoate + NADH + H+ (R02549, EC 1.2.1.3). Catalysed by aldehyde dehydrogenase (NAD+): KGD83_08020, KGD83_09375, KGD83_15920.
* Putrescine <=> 4-Aminobutyraldehyde. Putrescine + Pyruvate <=> 4-Aminobutyraldehyde + L-Alanine (R08714, EC 2.6.1.113). Catalysed by putrescine---pyruvate transaminase: KGD83_10255.
* 3,4-Dihydroxymandelaldehyde <=> 3,4-Dihydroxyphenylethyleneglycol. 3,4-Dihydroxyphenylethyleneglycol + NAD+ <=> 3,4-Dihydroxymandelaldehyde + NADH + H+ (R04880, EC 1.1.1.1). Catalysed by S-(hydroxymethyl)glutathione dehydrogenase / alcohol dehydrogenase: KGD83_14320; alcohol dehydrogenase, propanol-preferring: KGD83_19320, KGD83_20035.
* L-Glutamate 5-semialdehyde <=> L-Glutamate. L-Glutamate 5-semialdehyde + NAD+ + H2O <=> L-Glutamate + NADH + H+ (R00245, EC 1.2.1.88). Catalysed by 1-pyrroline-5-carboxylate dehydrogenase: pruA.
* 3'-Phosphoadenylyl sulfate <=> Adenylyl sulfate. 3'-Phosphoadenylyl sulfate + H2O <=> Adenylyl sulfate + Orthophosphate (R00508, EC 3.1.3.7). Catalysed by 3'(2'), 5'-bisphosphate nucleotidase: KGD83_05330, KGD83_08650.
* Parapyruvate <=> Pyruvate. Parapyruvate <=> 2 Pyruvate (R00008, EC 4.1.3.17). Catalysed by 4-hydroxy-4-methyl-2-oxoglutarate aldolase: ligK (KGD83_17690), KGD83_18725.
* D-Galactose <=> D-Tagatose (R13545, EC 5.3.1.4). Catalysed by L-arabinose isomerase: KGD83_21970.
* Raffinose <=> Sucrose. Raffinose + H2O <=> D-Galactose + Sucrose (R01103, EC 3.2.1.22). Catalysed by alpha-galactosidase: KGD83_01010.
* Melibiose <=> D-Glucose. Melibiose + H2O <=> D-Galactose + D-Glucose (R01101, EC 3.2.1.22). Catalysed by alpha-galactosidase: KGD83_01010.
* D-Gal alpha 1->6D-Gal alpha 1->6D-Glucose <=> D-Galactose. D-Gal alpha 1->6D-Gal alpha 1->6D-Glucose + H2O <=> D-Galactose + Melibiose (R05549, EC 3.2.1.22). Catalysed by alpha-galactosidase: KGD83_01010.
* Raffinose <=> Stachyose. Stachyose + H2O <=> Raffinose + D-Galactose (R03634, EC 3.2.1.22). Catalysed by alpha-galactosidase: KGD83_01010.
* sn-Glycerol 3-phosphate <=> Glycerol. sn-Glycerol 3-phosphate + H2O <=> Glycerol + Orthophosphate (R00841, EC 3.1.3.21). Catalysed by glycerol-1-phosphatase: KGD83_10420.
* sn-Glycerol 3-phosphate <=> Glycerone phosphate. sn-Glycerol 3-phosphate + NAD+ <=> Glycerone phosphate + NADH + H+ (R00842, EC 1.1.1.94). Catalysed by glycerol-3-phosphate dehydrogenase (NAD(P)+): KGD83_24875.
* sn-Glycerol 3-phosphate <=> Glycerone phosphate. sn-Glycerol 3-phosphate + NADP+ <=> Glycerone phosphate + NADPH + H+ (R00844, EC 1.1.1.94). Catalysed by glycerol-3-phosphate dehydrogenase (NAD(P)+): KGD83_24875.
* sn-Glycerol 3-phosphate <=> Glycerol. ATP + Glycerol <=> ADP + sn-Glycerol 3-phosphate (R00847, EC 2.7.1.30). Catalysed by glycerol kinase: glpK (KGD83_06960).
* sn-Glycerol 3-phosphate <=> Glycerone phosphate. sn-Glycerol 3-phosphate + FAD <=> Glycerone phosphate + FADH2 (R00848, EC 1.1.5.3). Catalysed by glycerol-3-phosphate dehydrogenase: glpD (KGD83_05135), KGD83_06950, KGD83_24310.
* Acylglycerone phosphate <=> O-Alkylglycerone phosphate. Acylglycerone phosphate + Long-chain alcohol <=> O-Alkylglycerone phosphate + Long-chain acid anion (R04311, EC 2.5.1.26). Catalysed by alkyldihydroxyacetonephosphate synthase: KGD83_24320.
* 1,2-Diacyl-sn-glycerol <=> Phosphatidate. ATP + 1,2-Diacyl-sn-glycerol <=> ADP + Phosphatidate (R02240, EC 2.7.1.107). Catalysed by diacylglycerol kinase (ATP): KGD83_18250.
